Shewanella_baltica_S32_bc27_testmultiplegenomes (TheMEMOLab/SalmonMicrobialGenomeAtlas_SMGA): genome-scale metabolic model of Shewanella baltica
File Shewanella_baltica_S32_bc27_testmultiplegenomes.mat in the GitHub repository TheMEMOLab/SalmonMicrobialGenomeAtlas_SMGA.
Created by DEMETER, Molecular Systems Physiology group

The model has 1328 reactions, 1144 metabolites and 895 genes. Metabolites by compartment: cytosol 1029, extracellular space 115.

Subsystems (reactions, genes):
- Glycerophospholipid metabolism: 154, 31
- Transport, extracellular: 134, 107
- Exchange/demand reaction: 124, 104
- Nucleotide interconversion: 86, 56
- Fatty acid synthesis: 82, 28
- Cell wall biosynthesis: 43, 32
- Valine, leucine, and isoleucine metabolism: 36, 31
- Lipopolysaccharide biosynthesis: 30, 18
- Glycolysis/gluconeogenesis: 27, 26
- Methionine and cysteine metabolism: 24, 28
- Arginine and proline metabolism: 23, 22
- Glycine, serine, alanine, and threonine metabolism: 23, 28
- Folate metabolism: 23, 24
- Fatty acid oxidation: 22, 10
- Ubiquinone and other terpenoid-quinone biosynthesis: 22, 15
- Pyruvate metabolism: 22, 28
- Pentose phosphate pathway: 22, 18
- Reactions with no subsystem: 21, 31
- Pyrimidine synthesis: 20, 9
- Peptide metabolism: 18, 8
- Citric acid cycle: 17, 20
- Vitamin B12 metabolism: 17, 12
- NAD metabolism: 17, 18
- Phenylalanine metabolism: 16, 23
- Starch and sucrose metabolism: 15, 9
- Purine synthesis: 15, 13
- Histidine metabolism: 15, 16
- Pyrimidine catabolism: 14, 13
- Terpenoid backbone biosynthesis: 13, 8
- CoA synthesis: 12, 10
- Vitamin B6 metabolism: 11, 8
- Purine catabolism: 11, 11
- Alanine and aspartate metabolism: 11, 15
- Lysine metabolism: 11, 6
- Vitamin B2 metabolism: 11, 17
- Tryptophan metabolism: 10, 9
- Glutamate metabolism: 10, 21
- Tyrosine metabolism: 9, 12
- Aminosugar metabolism: 9, 13
- Heme synthesis: 9, 11
- Glutathione metabolism: 8, 15
- Thiamine metabolism: 8, 3
- Butanoate metabolism: 7, 8
- Propanoate metabolism: 7, 12
- Glyoxylate and dicarboxylate metabolism: 7, 15
- Urea cycle: 6, 25
- Biotin metabolism: 6, 6
- Cholesterol metabolism: 6, 3
- Sulfur metabolism: 6, 8
- Pentose and glucuronate interconversions: 4, 4
- Beta-alanine metabolism: 4, 3
- Nucleotide salvage pathway: 4, 4
- Nitrogen metabolism: 4, 2
- Tetrahydrobiopterin metabolism: 4, 3
- Unassigned: 4, 3
- Benzoate degradation: 3, 5
- Oxidative phosphorylation: 3, 3
- Fructose and mannose metabolism: 3, 3
- Galactose metabolism: 3, 5
- Inositol phosphate metabolism: 3, 1
- Others: 3, 2
- ROS detoxification: 3, 4
- Ascorbate and aldarate metabolism: 2, 2
- Methane metabolism: 2, 1
- Nucleotide sugar metabolism: 2, 3
- Selenoamino acid metabolism: 2, 2
- Aminobenzoate degradation: 1, 4
- Miscellaneous: 1, 1
- Geraniol degradation: 1, 1
- Biosynthesis of siderophore group nonribosomal peptides: 1, 2
- Histone phosphorylation: 1, 1